Pentose phosphate pathway in Alteromonas macleodii
Subsystem of MIT1002_MajorityRule_SEED_model (C-CoMP-STC/GEM-mit1002), a genome-scale metabolic model of Alteromonas macleodii. It holds 18 reactions and 22 genes.
The model file names no subsystems; reactions are grouped by the subsystem or pathway that their identifiers have in BiGG, VMH, KEGG or MetaCyc, so a group may be only a fragment of its pathway.

1. ATP:2-dehydro-3-deoxy-D-gluconate 6-phosphotransferase (rxn01123_c0), EC 2.7.1.178, 2.7.1.45
   ATP + 2-keto-3-deoxygluconate → ADP + H+ + 2-Keto-3-deoxy-6-phosphogluconate  (cytosol_0)
   Genes: MIT1002_03302 or MIT1002_02434

2. 2 dehydro 3 deoxy D gluconate 6 phosphate D glyceraldehyde 3 phosphate lyase (rxn03884_c0), EC 4.1.2.-, 4.1.2.14
   2-Keto-3-deoxy-6-phosphogluconate → Pyruvate + Glyceraldehyde3-phosphate  (cytosol_0)
   Genes: MIT1002_02433 or MIT1002_02403

3. sedoheptulose 7 phosphate D glyceraldehyde 3 phosphate glyceronetransferase (rxn01333_c0), EC 2.2.1.2
   Glyceraldehyde3-phosphate + Sedoheptulose7-phosphate ⇌ D-fructose-6-phosphate + D-Erythrose4-phosphate  (cytosol_0)
   Genes: MIT1002_03080

4. Sedoheptulose 7 phosphate D glyceraldehyde 3 phosphate glycolaldehyde transferase (rxn01200_c0), EC 2.2.1.1
   Glyceraldehyde3-phosphate + Sedoheptulose7-phosphate ⇌ ribose-5-phosphate + D-Xylulose5-phosphate  (cytosol_0)
   Genes: MIT1002_00861

5. D ribose 5 phosphate aldose ketose isomerase (rxn00777_c0), EC 5.3.1.6
   ribose-5-phosphate ⇌ D-Ribulose5-phosphate  (cytosol_0)
   Genes: MIT1002_03099 or MIT1002_02992 or MIT1002_03296

6. D-Ribulose-5-phosphate 3-epimerase (rxn01116_c0), EC 5.1.3.1
   D-Ribulose5-phosphate ⇌ D-Xylulose5-phosphate  (cytosol_0)
   Genes: MIT1002_00441

7. ATP D ribose 5 phosphate diphosphotransferase (rxn00770_c0), EC 2.7.6.1
   ATP + ribose-5-phosphate ⇌ AMP + H+ + PRPP  (cytosol_0)
   Genes: MIT1002_01509 or MIT1002_01508

8. D-Ribose 1,5-phosphomutase (rxn00778_c0), EC 5.4.2.2, 5.4.2.7
   Ribose 1-phosphate ⇌ ribose-5-phosphate  (cytosol_0)
   Genes: MIT1002_00681

9. beta-D-Glucose-6-phosphate:NADP+ 1-oxoreductase (rxn01975_c0), EC 1.1.1.49
   NADP + beta-D-Glucose 6-phosphate → NADPH + H+ + 6-phospho-D-glucono-1-5-lactone  (cytosol_0)
   Genes: MIT1002_02407

10. 6-Phospho-D-glucono-1,5-lactone lactonohydrolase (rxn01476_c0), EC 3.1.1.31
   H2O + 6-phospho-D-glucono-1-5-lactone → H+ + 6-Phospho-D-gluconate  (cytosol_0)
   Genes: MIT1002_02406

11. 6 Phospho D gluconate hydro lyase2 dehydro 3 deoxy 6 phospho D gluconate forming (rxn01477_c0), EC 4.2.1.12
   6-Phospho-D-gluconate → H2O + 2-Keto-3-deoxy-6-phosphogluconate  (cytosol_0)
   Genes: MIT1002_02405

12. 6-Phospho-D-gluconate:NADP+ 2-oxidoreductase (decarboxylating) (rxn01115_c0), EC 1.1.1.351, 1.1.1.44
   NADP + 6-Phospho-D-gluconate → NADPH + CO2 + D-Ribulose5-phosphate  (cytosol_0)
   Genes: MIT1002_02397

13. ATP:D-ribose 5-phosphotransferase (rxn00772_c0), EC 2.7.1.15
   ATP + D-Ribose → ADP + H+ + ribose-5-phosphate  (cytosol_0)
   Genes: MIT1002_02988

14. 2-Deoxy-D-ribose 1-phosphate 1,5-phosphomutase (rxn01986_c0), EC 5.4.2.7
   deoxyribose-1-phosphate ⇌ deoxyribose-5-phosphate  (cytosol_0)
   Genes: MIT1002_00681

15. Deoxyribokinase (rxn01987_c0), EC 2.7.1.15
   ADP + H+ + deoxyribose-5-phosphate ⇌ ATP + Thyminose  (cytosol_0)
   Genes: MIT1002_02988

16. D-Glucono-1,5-lactone lactonohydrolase (rxn01107_c0), EC 3.1.1.17
   H2O + Gluconolactone → H+ + GLCN  (cytosol_0)
   Genes: MIT1002_02921 or MIT1002_01790

17. ATP:D-Gluconate 6-phosphotransferase (rxn01275_c0), EC 2.7.1.12
   ATP + GLCN → ADP + H+ + 6-Phospho-D-gluconate  (cytosol_0)
   Genes: MIT1002_03474

18. D-Gluconate:(acceptor) 2-oxidoreductase (rxn01279_c0), EC 1.1.99.3
   FAD + H+ + GLCN ⇌ 2-Dehydro-D-gluconate + FADH2  (cytosol_0)
   Genes: MIT1002_00369

Genes: MIT1002_02433, MIT1002_02403, MIT1002_03099, MIT1002_02992, MIT1002_03296, MIT1002_02405, MIT1002_03302, MIT1002_02434, MIT1002_00441, MIT1002_02406, MIT1002_03080, MIT1002_01509, MIT1002_01508, MIT1002_02397, MIT1002_00861, MIT1002_03474, MIT1002_02407, MIT1002_02988, MIT1002_00681, MIT1002_00369, MIT1002_02921, MIT1002_01790